One subsystem of JX_bin_9_pep (JianfengLiu1/Biohydrogen_GEMs_iMeta), a genome-scale metabolic model of an organism or community that the file does not name: 4 reactions and 4 genes.
The model file names no subsystems; reactions are grouped by the subsystem or pathway that their identifiers have in BiGG, VMH, KEGG or MetaCyc, so a group may be only a fragment of its pathway.

reaction | equation | compartment | EC | gene rule | PMID
Fatty acid biosynthesis (n-C14:1) | Dodecanoyl-ACP (n-C12:0ACP) + 2 H+ + Malonyl-[acyl-carrier protein] + Nicotinamide adenine dinucleotide phosphate - reduced -> Acyl carrier protein + CO2 + H2O + Nicotinamide adenine dinucleotide phosphate + Cis-tetradec-7-enoyl-[acyl-carrier protein] (n-C14:1) | cytosol | - | JX_bin_9_GM001299 or (JX_bin_9_GM000620 and JX_bin_9_GM001299) | -
B-ketoacyl synthetase (octadecanoate) | Acetyl-CoA + 23 H+ + 8 Malonyl CoA + 16 Nicotinamide adenine dinucleotide phosphate - reduced -> 8 CO2 + 9 Coenzyme A + 7 H2O + 16 Nicotinamide adenine dinucleotide phosphate + Octadecanoate (n-C18:0) | cytosol | 2.3.1.41 | (JX_bin_9_GM000416 and JX_bin_9_GM000620 and JX_bin_9_GM001299) or (JX_bin_9_GM000416 and JX_bin_9_GM000620 and JX_bin_9_GM000716 and JX_bin_9_GM001299) | -
B-ketoacyl synthetase (n-C18:1) | Acetyl-CoA + 22 H+ + 8 Malonyl CoA + 15 Nicotinamide adenine dinucleotide phosphate - reduced -> 8 CO2 + 9 Coenzyme A + 7 H2O + 15 Nicotinamide adenine dinucleotide phosphate + Octadecenoate (n-C18:1) | cytosol | - | (JX_bin_9_GM000416 and JX_bin_9_GM000620 and JX_bin_9_GM001299) or (JX_bin_9_GM000416 and JX_bin_9_GM000620 and JX_bin_9_GM000716 and JX_bin_9_GM001299) | -
B-ketoacyl synthetase (n-C16:1) | Acetyl-CoA + 19 H+ + 7 Malonyl CoA + 13 Nicotinamide adenine dinucleotide phosphate - reduced -> 7 CO2 + 8 Coenzyme A + 6 H2O + Hexadecenoate (n-C16:1) + 13 Nicotinamide adenine dinucleotide phosphate | cytosol | - | (JX_bin_9_GM000416 and JX_bin_9_GM000620 and JX_bin_9_GM001299) or (JX_bin_9_GM000416 and JX_bin_9_GM000620 and JX_bin_9_GM000716 and JX_bin_9_GM001299) | -

Subsystem: Fatty acid synthesis